Cardiolipin Biosynthesis CL(18:0/18:1(11Z)/18:0/22:5(7Z,10Z,13Z,16Z,19Z)) (SMP0028108, PW028985)

Organism: Homo sapiens
Category: Metabolite Pathway / Metabolic

Description:
Cardiolipin (CL) is an important component of the inner mitochondrial membrane where it constitutes about 20% of the total lipid composition. It is essential for the optimal function of numerous enzymes that are involved in mitochondrial energy metabolism. (Wikipedia) Cardiolipin biosynthesis occurs mainly in the mitochondria, but there also exists an alternative synthesis route for CDP-diacylglycerol that takes place in the endoplasmic reticulum. This second route may supplement this pathway. All membrane-localized enzymes are coloured dark green in the image. First, dihydroxyacetone phosphate (or glycerone phosphate) from glycolysis is used by the cytosolic enzyme glycerol-3-phosphate dehydrogenase [NAD(+)] to synthesize sn-glycerol 3-phosphate. Second, the mitochondrial outer membrane enzyme glycerol-3-phosphate acyltransferase esterifies an acyl-group to the sn-1 position of sn-glycerol 3-phosphate to form 1-acyl-sn-glycerol 3-phosphate (lysophosphatidic acid or LPA). Third, the enzyme 1-acyl-sn-glycerol-3-phosphate acyltransferase converts LPA into phosphatidic acid (PA or 1,2-diacyl-sn-glycerol 3-phosphate) by esterifying an acyl-group to the sn-2 position of the glycerol backbone. PA is then transferred to the inner mitochondrial membrane to continue cardiolipin synthesis. Fourth, magnesium-dependent phosphatidate cytidylyltransferase catalyzes the conversion of PA into CDP-diacylglycerol. Fifth, CDP-diacylglycerol--glycerol-3-phosphate 3-phosphatidyltransferase synthesizes phosphatidylglycerophosphate (PGP). Sixth, phosphatidylglycerophosphatase and protein-tyrosine phosphatase dephosphorylates PGP to form phosphatidylglycerol (PG). Last, cardiolipin synthase catalyzes the synthesis of cardiolipin by transferring a phosphatidyl group from a second CDP-diacylglycerol to PG. It requires a divalent metal cation cofactor.

Reactions:
1. NADH + Dihydroxyacetone phosphate + Hydrogen Ion => NAD + Glycerol 3-phosphate; enzyme: Glycerol-3-phosphate dehydrogenase [NAD(+)], cytoplasmic (GPD1)
2. Stearoyl-CoA + Glycerol 3-phosphate => Coenzyme A + LPA(18:0/0:0); enzyme: Glycerol-3-phosphate acyltransferase 1, mitochondrial (GPAM)
3. LPA(18:0/0:0) + cis-Vaccenoyl-CoA => Coenzyme A + PA(18:0/18:1(11Z)); enzyme: 1-acyl-sn-glycerol-3-phosphate acyltransferase epsilon (AGPAT5)
4. Cytidine triphosphate + PA(18:0/18:1(11Z)) => CDP-DG(18:0/18:1(11Z)) + Pyrophosphate; enzyme: Phosphatidate cytidylyltransferase 2 (CDS2); EC 2.7.7.41
5. CDP-DG(18:0/18:1(11Z)) + Glycerol 3-phosphate => Cytidine monophosphate + PGP(18:0/18:1(11Z)); enzyme: CDP-diacylglycerol--glycerol-3-phosphate 3-phosphatidyltransferase, mitochondrial (PGS1); EC 2.7.8.5
6. Water + PGP(18:0/18:1(11Z)) => PG(18:0/18:1(11Z)) + Phosphate; enzyme: Phosphatidylglycerophosphatase and protein-tyrosine phosphatase 1 (PTPMT1)
7. PG(18:0/18:1(11Z)) + CDP-DG(18:0/22:5(7Z,10Z,13Z,16Z,19Z)) => Cytidine monophosphate + CL(18:0/18:1(11Z)/18:0/22:5(7Z,10Z,13Z,16Z,19Z)); enzyme: Cardiolipin synthase (CRLS1)

Linked pathways:
Glycolysis via Dihydroxyacetone phosphate

Proteins:
Phosphatidate cytidylyltransferase 2 (CDS2, O95674); Cardiolipin synthase (CRLS1, Q9UJA2); CDP-diacylglycerol--glycerol-3-phosphate 3-phosphatidyltransferase, mitochondrial (PGS1, Q32NB8); Glycerol-3-phosphate acyltransferase 1, mitochondrial (GPAM, Q9HCL2); Glycerol-3-phosphate dehydrogenase [NAD(+)], cytoplasmic (GPD1, P21695); Phosphatidylglycerophosphatase and protein-tyrosine phosphatase 1 (PTPMT1, Q8WUK0); 1-acyl-sn-glycerol-3-phosphate acyltransferase epsilon (AGPAT5, Q9NUQ2)

Metabolites:
CDP-DG(18:0/18:1(11Z)); CDP-DG(18:0/22:5(7Z,10Z,13Z,16Z,19Z)); CL(18:0/18:1(11Z)/18:0/22:5(7Z,10Z,13Z,16Z,19Z)); Coenzyme A; Cytidine monophosphate; Cytidine triphosphate; Dihydroxyacetone phosphate; Glycerol 3-phosphate; Hydrogen Ion; LPA(18:0/0:0); NAD; NADH; PA(18:0/18:1(11Z)); PG(18:0/18:1(11Z)); PGP(18:0/18:1(11Z)); Phosphate; Pyrophosphate; Stearoyl-CoA; Water; cis-Vaccenoyl-CoA

References:
PMID 16678169, PMID 21173190, PMID 22409430, PMID 18238778, PMID 16460752, PMID 24549054, PMID 7772607, PMID 14702039, PMID 17974005